Glycine, serine and threonine metabolism in Microbacterium sp. Leaf320
Subsystem of Microbacterium_sp__Leaf320_SEED_model (roschlec/phdproject), a genome-scale metabolic model of Microbacterium sp. Leaf320. It holds 26 reactions and 40 genes.
The model file names no subsystems; reactions are grouped by the subsystem or pathway that their identifiers have in BiGG, VMH, KEGG or MetaCyc, so a group may be only a fragment of its pathway.

1. ATP:L-aspartate 4-phosphotransferase, EC 2.7.2.4
   ATP + L-Aspartate <=> ADP + 4-Phospho-L-aspartate  (cytosol_0)
   Genes: fig|1736334.4.peg.2319 or fig|1736334.4.peg.1957

2. L-Aspartate-4-semialdehyde:NADP+ oxidoreductase (phosphorylating), EC 1.2.1.11
   NADPH + H+ + 4-Phospho-L-aspartate => NADP + Phosphate + L-Aspartate4-semialdehyde  (cytosol_0)
   Genes: fig|1736334.4.peg.2318 or fig|1736334.4.peg.2318

3. L-Homoserine:NAD+ oxidoreductase, EC 1.1.1.3
   NAD + L-Homoserine <=> NADH + H+ + L-Aspartate4-semialdehyde  (cytosol_0)
   Genes: fig|1736334.4.peg.530 or fig|1736334.4.peg.530

4. L-Homoserine:NADP+ oxidoreductase, EC 1.1.1.3
   NADP + L-Homoserine <=> NADPH + H+ + L-Aspartate4-semialdehyde  (cytosol_0)
   Genes: fig|1736334.4.peg.530 or fig|1736334.4.peg.530

5. ATP:L-homoserine O-phosphotransferase, EC 2.7.1.39
   ATP + L-Homoserine <=> ADP + H+ + O-Phospho-L-homoserine  (cytosol_0)
   Genes: fig|1736334.4.peg.531

6. O phospho L homoserine phosphate lyase adding waterL threonine forming, EC 4.2.3.1, 4.2.99.2
   H2O + O-Phospho-L-homoserine => Phosphate + L-Threonine  (cytosol_0)
   Genes: fig|1736334.4.peg.2966

7. L threonine ammonia lyase 2 oxobutanoate forming, EC 4.3.1.19
   L-Threonine => NH3 + 2-Oxobutyrate  (cytosol_0)
   Genes: fig|1736334.4.peg.277

8. L-Threonine:NAD+ oxidoreductase, EC 1.1.1.103
   NAD + L-Threonine <=> NADH + H+ + L-2-Amino-acetoacetate  (cytosol_0)
   Genes: fig|1736334.4.peg.3303 or fig|1736334.4.peg.3303

9. Acetyl CoA glycine C acetyltransferase, EC 2.3.1.29
   Acetyl-CoA + Glycine <=> CoA + L-2-Amino-acetoacetate  (cytosol_0)
   Genes: fig|1736334.4.peg.3304

10. L threonine acetaldehyde lyase glycine forming, EC 4.1.2.5
   L-Threonine <=> Glycine + Acetaldehyde  (cytosol_0)
   Genes: fig|1736334.4.peg.2506

11. 5,10-Methylenetetrahydrofolate:glycine hydroxymethyltransferase, EC 2.1.2.1
   H2O + Glycine + 5-10-Methylenetetrahydrofolate <=> L-Serine + Tetrahydrofolate  (cytosol_0)
   Genes: fig|1736334.4.peg.152

12. L-serine ammonia-lyase, EC 4.2.1.13, 4.3.1.17, 4.3.1.19
   L-Serine => NH3 + Pyruvate  (cytosol_0)
   Genes: fig|1736334.4.peg.2938

13. L serine hydro lyase adding hydrogen sulfide L cysteine forming, EC 4.2.1.22
   L-Serine + H+ + H2S <=> H2O + L-Cysteine  (cytosol_0)
   Genes: fig|1736334.4.peg.2343

14. L serine hydro lyase adding 1 C indol 3 ylglycerol 3 phosphate L tryptophan and glyceraldehyde 3 phosphate forming, EC 4.2.1.20
   L-Serine + Indoleglycerol phosphate => H2O + L-Tryptophan + Glyceraldehyde3-phosphate  (cytosol_0)
   Genes: (fig|1736334.4.peg.884 and fig|1736334.4.peg.885) or fig|1736334.4.peg.1829

15. S aminomethyldihydrolipoylprotein 6S tetrahydrofolate aminomethyltransferase ammonia forming, EC 2.1.2.10
   Tetrahydrofolate + S-Aminomethyldihydrolipoylprotein => NH3 + 5-10-Methylenetetrahydrofolate + Dihydrolipolprotein  (cytosol_0)
   Genes: (fig|1736334.4.peg.331 and fig|1736334.4.peg.330) or fig|1736334.4.peg.122

16. dihydrolipoylprotein:NAD+ oxidoreductase, EC 1.8.1.4
   NAD + Dihydrolipolprotein <=> NADH + H+ + Lipoylprotein  (cytosol_0)
   Genes: (fig|1736334.4.peg.2079 or fig|1736334.4.peg.3203) or (fig|1736334.4.peg.332 and fig|1736334.4.peg.331) or unknown genes and fig|1736334.4.peg.331)

17. glycine lipoylprotein oxidoreductase decarboxylating and acceptor aminomethylating, EC 1.4.4.2
   Glycine + H+ + Lipoylprotein => CO2 + S-Aminomethyldihydrolipoylprotein  (cytosol_0)
   Genes: fig|1736334.4.peg.332

18. L-Arginine:glycine amidinotransferase, EC 2.1.4.1
   Glycine + L-Arginine <=> Ornithine + Glycocyamine  (cytosol_0)
   Genes: fig|1736334.4.peg.3394 or fig|1736334.4.peg.1870

19. O phospho L serine phosphohydrolase, EC 3.1.3.3
   H2O + phosphoserine => Phosphate + L-Serine  (cytosol_0)
   Genes: fig|1736334.4.peg.3422

20. rxn12191, EC 1.1.1.-, 1.1.1.1
   NADP + Choline <=> NADPH + H+ + Betaine aldehyde  (cytosol_0)
   Genes: fig|1736334.4.peg.2589 or fig|1736334.4.peg.973 or fig|1736334.4.peg.2167

21. choline dehydrogenase, EC 1.1.1.1
   NAD + Choline <=> NADH + H+ + Betaine aldehyde  (cytosol_0)
   Genes: fig|1736334.4.peg.2167 or fig|1736334.4.peg.973 or fig|1736334.4.peg.2589

22. L cystathionine cysteine lyase deaminating 2 oxobutanoate forming, EC 4.4.1.1
   H2O + Cystathionine => NH3 + L-Cysteine + 2-Oxobutyrate  (cytosol_0)
   Genes: fig|1736334.4.peg.2342

23. 3-Phosphoserine:2-oxoglutarate aminotransferase, EC 2.6.1.52
   2-Oxoglutarate + phosphoserine <=> L-Glutamate + 3-Phosphonooxypyruvate  (cytosol_0)
   Genes: fig|1736334.4.peg.2236

24. 3-Phospho-D-glycerate:NAD+ 2-oxidoreductase, EC 1.1.1.95
   NAD + 3-Phosphoglycerate <=> NADH + H+ + 3-Phosphonooxypyruvate  (cytosol_0)
   Genes: fig|1736334.4.peg.2878 or fig|1736334.4.peg.1884 or fig|1736334.4.peg.1234 or fig|1736334.4.peg.1240 or fig|1736334.4.peg.3697 or fig|1736334.4.peg.3626 or fig|1736334.4.peg.680

25. ATP:(R)-glycerate 3-phosphotransferase, EC 2.7.1.31
   ATP + Glycerate <=> ADP + H+ + 3-Phosphoglycerate  (cytosol_0)
   Genes: fig|1736334.4.peg.3620 or fig|1736334.4.peg.943

26. D-Glycerate-3-phosphate phosphohydrolase, EC 3.1.3.38
   H2O + 3-Phosphoglycerate <=> Phosphate + Glycerate  (cytosol_0)
   Genes: fig|1736334.4.peg.3165

Genes: fig|1736334.4.peg.2938, fig|1736334.4.peg.2079, fig|1736334.4.peg.3203, fig|1736334.4.peg.332, fig|1736334.4.peg.331, fig|1736334.4.peg.2319, fig|1736334.4.peg.1957, fig|1736334.4.peg.3620, fig|1736334.4.peg.943, fig|1736334.4.peg.152, fig|1736334.4.peg.3165, fig|1736334.4.peg.530, fig|1736334.4.peg.2318, fig|1736334.4.peg.277, fig|1736334.4.peg.531, fig|1736334.4.peg.3394, fig|1736334.4.peg.1870, fig|1736334.4.peg.3422, fig|1736334.4.peg.2589, fig|1736334.4.peg.973, fig|1736334.4.peg.2167, fig|1736334.4.peg.2966, fig|1736334.4.peg.2343, fig|1736334.4.peg.2878, fig|1736334.4.peg.1884, fig|1736334.4.peg.1234, fig|1736334.4.peg.1240, fig|1736334.4.peg.3697, fig|1736334.4.peg.3626, fig|1736334.4.peg.680, fig|1736334.4.peg.330, fig|1736334.4.peg.122, fig|1736334.4.peg.3303, fig|1736334.4.peg.2342, fig|1736334.4.peg.2506, fig|1736334.4.peg.884, fig|1736334.4.peg.885, fig|1736334.4.peg.1829, fig|1736334.4.peg.3304, fig|1736334.4.peg.2236